Exchange and demand reactions in Listeria monocytogenes serotype 4b str. F2365
Subsystem of 265669.9 (emmamglass/PATHGENN), a genome-scale metabolic model of Listeria monocytogenes serotype 4b str. F2365. It holds 43 reactions.

Boundary reactions, extracellular, both ways: Fe2+; HYXN; Pyridoxol; Ca2+; Cl-; L-Valine; L-Cysteine; L-Tryptophan; Co2+; Folate; Thyminose; BIOT; Phosphate; L-Tyrosine; Riboflavin; L-Proline; PAN; Mn2+; Mg; L-Lysine; L-Leucine; L-Isoleucine; L-Methionine; K+; L-Histidine; L-Glutamate; L-Arginine; Na+; Nicotinamide; L-Alanine; L-Asparagine; L-Aspartate; L-Glutamine; Glycine; L-Phenylalanine; L-Serine; L-Threonine; D-Glucose.

Boundary reactions, cytosol, both ways: H2O2; O2; Sulfite; N2.

Boundary reactions, cytosol, leaves the system: Biomass.